A KEGG organism pathway
Organism: Sphingomonas suaedae (Prokaryotes > Bacteria > Alphaproteobacteria > Sphingomonas)
The steps and any description are KEGG's general ones. This genome's genes are matched to them by orthology.

## Reaction sequence 1
1. Nitrate => Nitrite. Nitrite + Acceptor + H2O <=> Nitrate + Reduced acceptor (R00798, EC 1.7.99.-). Catalysed by assimilatory nitrate reductase catalytic subunit: FPZ54_16305.
2. Nitrite => Ammonia. Ammonia + 3 NAD+ + 2 H2O <=> Nitrite + 3 NADH + 3 H+ (R00787, EC 1.7.1.4). Catalysed by nitrite reductase [NAD(P)H] small subunit: nirD (FPZ54_16310); nitrite reductase [NAD(P)H] large subunit: FPZ54_16315. Alternatively: Ammonia + 3 NADP+ + 2 H2O <=> Nitrite + 3 NADPH + 3 H+ (R00789, EC 1.7.1.4). Catalysed by nitrite reductase [NAD(P)H] small subunit: nirD; nitrite reductase [NAD(P)H] large subunit: FPZ54_16315.

Name of this pathway: Nitrogen cycle - Sphingomonas suaedae
KEGG pathway ssua01310
Class: Pathway map

This map is essentially the same as map00910 Nitrogen metabolism, but an emphasis here is how chemical compounds are transformed as a biogeochemical cycle and how different microorganisms are involved in specific transformation processes represented by KEGG module M numbers. They include: nitrogen fixation of converting atmospheric nitrogen to ammonia by diazotrophs, such as Rhizobium and Klebsiella, nitrification or oxidation of ammonia to nitrite and nitrate by denitrifying bacteria, such as Nitrosospira, denitrification or reduction of nitrate ultimately to molecular nitrogen by denitrifying bacteria, such as Pseudomonas, dissimilatory nitrate reduction from nitrate to ammonia by many bacteria including Enterobacteria, and annamox or anaerobic ammonium oxidation for conversion of nitrite and ammonium ion directly to molecular nitrogen by certain Planctomycetota. In the nitrogen cycle, eukaryotes are involved only in the energy-consuming assimilatory nitrate reduction. More details of organism groups responsible for each transformation step can be viewed from Taxonomy mapping.

## Modules complete in this genome
Assimilatory nitrate reduction, nitrate => ammonia (M00531)
